Sulfur metabolism in Erysipelotrichaceae bacterium NK3D112
Subsystem of 877415.0 (lanl/friendlyNets), a genome-scale metabolic model of Erysipelotrichaceae bacterium NK3D112. It holds 3 reactions and 1 gene.
The model file names no subsystems; reactions are grouped by the subsystem or pathway that their identifiers have in BiGG, VMH, KEGG or MetaCyc, so a group may be only a fragment of its pathway.

reaction | equation | compartment | EC | gene rule | PMID
adenosine 3',5'-bisphosphate,sulfite:oxidized-thioredoxin oxidoreductase (3'-phosphoadenosine-5'-phosphosulfate -forming) | 3-phosphoadenylylsulfate + trdrd → Adenosine 3-5-bisphosphate + H+ + Sulfite + trdox | cytosol | 1.8.4.8 | MCR4633833.1 | -
Sulfite:oxygen oxidoreductase | O2 + H2O + Sulfite → H2O2 + Sulfate + H+ | cytosol | 1.8.3.1 | - | -
hydrogen-sulfide:NADP+ oxidoreductase | 3 H2O + 3 NADP + H2S → 3 NADPH + 3 H+ + Sulfite | cytosol | 1.8.1.2, 1.8.2.2 | - | -